Gut microbiome atlas model msp_0601c: Riboflavin metabolism
Organism: Anaerofustis stercorihominis (metagenomic species pangenome msp_0601c)
4 reactions.
The model file names no subsystems; reactions are grouped by the subsystem or pathway that their identifiers have in BiGG, VMH, KEGG or MetaCyc, so a group may be only a fragment of its pathway.

reaction | equation | compartment | EC | gene rule | PMID
rxn05039: pyrimidine phosphatase | H2O + 5-Amino-6--5-phosphoribitylaminouracil → Phosphate + H+ + 4--1-D-Ribitylamino-5-aminouracil | cytosol | 3.1.3.- | - | -
rxn00122: ATP:FMN adenylyltransferase | ATP + FMN → PPi + FAD | cytosol | 2.7.7.2 | - | -
rxn00391: Riboflavin-5-phosphate phosphohydrolase (acid optimum) | H2O + FMN → Phosphate + H+ + Riboflavin | cytosol | 3.1.3.2 | - | -
rxn00392: ATP:riboflavin 5'-phosphotransferase | ATP + Riboflavin → ADP + FMN | cytosol | 2.7.1.26 | - | -